model (MSBIDynamics/HMPV-Host-VBOF): genome-scale metabolic model of Homo sapiens
File model.xml in the GitHub repository MSBIDynamics/HMPV-Host-VBOF.
A genome-scale metabolic model of human bronchial epithelial cells (HBECs) that was automatically derived from Recon 1 with the biomass objective function of SARS-CoV-2 (coronavirus 2019-nCoV) using the software pymCADRE.

The model has 2046 reactions, 1442 metabolites and 1390 genes. Metabolites by compartment: cytosol 650, extracellular space 276, mitochondria 251, peroxisome/glyoxysome 92, endoplasmic reticulum 85, nucleus 46, lysosome 42.
The model file names no subsystems; reactions are grouped by the subsystem or pathway that their identifiers have in BiGG, VMH, KEGG or MetaCyc, so a group may be only a fragment of its pathway.

Subsystems (reactions, genes):
- Transport, extracellular: 360, 182
- Exchange and demand reactions: 274, 0
- Transport, Mitochondrial: 143, 29
- Carnitine shuttle: 81, 6
- Nucleotide Salvage Pathway: 56, 75
- Transport, Peroxisomal: 51, 1
- Transport, Endoplasmic Reticular: 50, 3
- Folate Metabolism: 49, 22
- Nucleotides: 46, 30
- Fatty acid activation: 35, 10
- Glycerophospholipid metabolism: 33, 59
- Bile Acid Biosynthesis: 33, 14
- Tyrosine metabolism: 31, 33
- Valine, leucine, and isoleucine metabolism: 28, 29
- Alternate Carbon Metabolism: 28, 46
- Fatty acid oxidation: 28, 5
- Inositol phosphate metabolism: 28, 54
- Transport, Nuclear: 27, 0
- Cholesterol metabolism: 27, 17
- Cofactor and Prosthetic Group Biosynthesis: 27, 26
- Arginine and proline metabolism: 24, 21
- Fatty acid elongation: 24, 5
- Transport, Lysosomal: 23, 23
- Glycolysis / Gluconeogenesis: 23, 56
- Steroid Metabolism: 23, 17
- Pyruvate metabolism: 21, 36
- Purine and Pyrimidine Biosynthesis: 19, 16
- Fatty acid oxidation, peroxisome: 17, 4
- Cysteine Metabolism: 16, 16
- Sphingolipid metabolism: 16, 13
- Citric Acid Cycle: 16, 26
- VITAMIN A METABOLISM: 15, 14
- Glycine, serine and threonine metabolism: 14, 13
- Tryptophan metabolism: 14, 18
- NAD Metabolism: 14, 12
- Lysine metabolism: 12, 9
- EICOSANOID METABOLISM: 12, 11
- Biotin metabolism: 12, 2
- Purine metabolism: 11, 7
- N-Glycan Degradation: 11, 10
- CYP Metabolism: 10, 13
- Glutamate metabolism: 10, 13
- Urea cycle/amino group metabolism: 10, 9
- Starch and sucrose metabolism: 10, 21
- Pentose phosphate pathway: 10, 9
- Histidine metabolism: 9, 18
- Aminosugar metabolism: 8, 12
- Triacylglycerol Synthesis: 8, 20
- Alanine and Aspartate Metabolism: 8, 9
- R Group Synthesis: 8, 0
- Pyrimidine catabolism: 7, 5
- Pentose and glucuronate interconversions: 7, 4
- Fatty Acid Metabolism: 7, 5
- Glutathione metabolism: 7, 13
- Steroid biosynthesis: 7, 8
- Fructose and mannose metabolism: 7, 14
- Methylglyoxal Metabolism: 6, 7
- Taurine and hypotaurine metabolism: 6, 5
- ROS Detoxification: 6, 4
- Propanoate metabolism: 5, 9
- Heme Biosynthesis: 5, 3
- Vitamin D: 5, 2
- Methionine Metabolism: 5, 8
- Oxidative Phosphorylation: 5, 47
- Intracellular demand: 5, 0
- Pyrimidine metabolism: 5, 3
- Glyoxylate and dicarboxylate metabolism: 5, 13
- Cell Envelope Biosynthesis: 5, 8
- Hyaluronan metabolism: 5, 6
- Reactions with no subsystem: 5, 3
- beta-Alanine metabolism: 4, 9
- Phenylalanine metabolism: 4, 9
- Glycine and Serine Metabolism: 4, 5
- C5-Branched dibasic acid metabolism: 4, 3
- D-Alanine metabolism: 3, 3
- Limonene and pinene degradation: 3, 2
- Thiamine metabolism: 3, 2
- Purine catabolism: 3, 1
- Riboflavin metabolism: 2, 2
- Aminosugars metabolism: 2, 2
- Butanoate metabolism: 2, 8
- Heme Degradation: 2, 4
- Tyrosine, Tryptophan, and Phenylalanine Metabolism: 2, 2
- Tetrahydrobiopterin: 2, 2
- Galactose metabolism: 2, 2
- Anaplerotic Reactions: 2, 2
- (aminomethyl)phosphonate degradation: 2, 3
- Aromatic Acid Breakdown: 1, 4
- Transport: 1, 1
- Ascorbate and aldarate metabolism: 1, 2
- Membrane Lipid Metabolism: 1, 2
- Fatty acid synthesis: 1, 1
- Murein Recycling: 1, 1
- IMP Biosynthesis: 1, 1
- Nucleotide Metabolism: 1, 1
- Pyrimidine Biosynthesis: 1, 1
- C4 photosynthetic carbon assimilation cycle, NAD-ME type: 1, 0
- C4 photosynthetic carbon assimilation cycle, NADP-ME type: 1, 0
- Fatty Acid Degradation: 1, 1
- Methane metabolism: 1, 1
- Keratan sulfate degradation: 1, 1
- Proline Metabolism: 1, 0
- Glyoxylate Metabolism: 1, 1
- Nitrogen metabolism: 1, 9
- Tyr, Phe, Trp Biosynthesis: 1, 1
- Transport, Glycosomal: 1, 0
- CoA Biosynthesis: 1, 1
- Redox Metabolism: 1, 1
- Vitamin B6 metabolism: 1, 1

Biomass reaction biomass_hbec: 0.396559 L-Alanine + 0.0114991 Lysophosphatidic acid (homo sapiens) + 0.0486641 AMP + 0.325725 L-Arginine + 0.215408 L-Asparagine + 0.282759 L-Aspartate + 25.1735 ATP + 0.020931 Chsterol c + 0.0423732 CMP + 0.127154 L-Cysteine + 0.0036682 Diacylglycerol (homo sapiens) + 0.0214953 DAMP + 0.0149374 DCMP + 0.0149374 DGMP + 0.0214953 DTMP + 0.280437 L-Glutamine + 0.424429 L-Glutamate + 0.366948 Glycine + 0.0437109 GMP + 25.1735 H2O + 0.00485078 Hexadecanoate (n-C16:0) + 0.00122229 Hexadecenoate (n-C16:1) + 0.153863 L-Histidine + 0.259535 L-Isoleucine + 0.580614 L-Leucine + 0.351852 L-Lysine + 0.126574 L-Methionine + 0.00473671 Octadecanoate (n-C18:0) + 0.00385312 Octadecenoate (n-C18:1) + 0.00374169 Phosphatidylinositol (homo sapiens) + 0.0315271 Phosphatidylcholine (homo sapiens) + 0.0211071 Phosphatidylethanolamine (homo sapiens) + 0.00891802 Phosphatidylglycerol (homo sapiens) + 0.214247 L-Phenylalanine + 0.346627 L-Proline + 0.00102465 Phosphatidylserine (homo sapiens) + 0.476684 L-Serine + 0.00704971 Sphingomyelin (homo sapiens) + 0.00274244 Triacylglycerol (homo sapiens) + 0.303661 L-Threonine + 0.0696737 L-Tryptophan + 0.00136164 Tetradecanoate (n-C14:0) + 0.156185 L-Tyrosine + 0.0460248 UMP + 0.347207 L-Valine => 25.1735 ADP + 25.1735 H+ + 25.1735 Phosphate